bin_155 (David-Lee86/min-com-choc): gamma-glutamyl cycle
Organism: an organism or community that the file does not name
4 reactions and 12 genes.

reaction | equation | compartment | EC | gene rule | PMID
RXN-6601 | glutathione + a proteinogenic amino acid → an α-(γ-L-glutamyl)-L-amino acid + L-cysteinylglycine | cytosol | - | (bin_155_contig28_2791_2931_-) or (bin_155_contig28_3040_3648_-) | -
GAMMA-GLUTAMYLCYCLOTRANSFERASE-RXN: gamma-glutamylcyclotransferase | an α-(γ-L-glutamyl)-L-amino acid → an L-amino acid + 5-oxo-L-proline | cytosol | - | bin_155_contig979_5720_5980_+ | -
5-OXOPROLINASE-ATP-HYDROLYSING-RXN: 5-Oxoproline amidohydrolase (ATP-hydrolysing) | 5-oxo-L-proline + 2 H2O + ATP → H+ + L-glutamate + phosphate + ADP | cytosol | - | (bin_155_contig188_463_1326_-) or (bin_155_contig188_1404_1805_-) or (bin_155_contig188_2802_2942_-) or (bin_155_contig188_2398_2673_-) or (bin_155_contig188_144_269_-) or (bin_155_contig283_1_525_+) or (bin_155_contig188_3759_3983_-) or (bin_155_contig283_473_694_+) or (bin_155_contig188_1871_2401_-) | -
RXN-6622: membrane alanyl aminopeptidase | L-cysteinylglycine + H2O → L-cysteine + glycine | cytosol | - | - | -